AGORA2 Staphylococcus aureus M1255: Naphthalene degradation
Organism: Staphylococcus aureus M1255
3 reactions and 1 gene.

reaction | equation | compartment | EC | gene rule | PMID
salicylate,NADH:oxygen oxidoreductase | 4-Hydroxymethylsalicylate + 2 H+ + NADH + O2 => 4-Hydroxymethylcatechol + CO2 + H2O + NAD+ | cytosol | 1.14.13.1 | U7G_RS15520 | -
salicylate,NADH:oxygen oxidoreductase | 2 H+ + m-Cresotic acid + NADH + O2 => 4-Methylcatechol + CO2 + H2O + NAD+ | cytosol | 1.14.13.1 | U7G_RS15520 | -
salicylate,NADH:oxygen oxidoreductase | 3-Methylsalicylate + 2 H+ + NADH + O2 => 3-Methylcatechol + CO2 + H2O + NAD+ | cytosol | 1.14.13.1 | U7G_RS15520 | -